tyrosinebiosynthesisI in an organism or community that the file does not name
Subsystem of PlantCoreMetabolism v1.3.0 (cropsinsilico/tissue-specific-FBA-models), a genome-scale metabolic model of an organism or community that the file does not name. It holds 3 reactions and 10 genes.

1. CHORISMATEMUT-RXN:Chorismate mutase (CHORISMATEMUT_RXN_p), EC 5.4.99.5
   Chorismate -> Prephenate  (plastid)
   Genes: Glyma.19G027100 or Glyma.04G061100 or Glyma.01G054500 or Glyma.06G061700 or Glyma.02G113000 or Glyma.17G222700 or Glyma.08G241000 or Glyma.02G113100 or Glyma.13G059400 or Glyma.14G102700

2. PREPHENATEDEHYDROG-RXN:Prephenate dehydrogenase (PREPHENATEDEHYDROG_RXN_p), EC 1.3.1.12
   Prephenate + NAD -> CARBON-DIOXIDE + 0.82 P-HYDROXY-PHENYLPYRUVATE + 0.18 P-HYDROXY-PHENYLPYRUVATE + NADH  (plastid)

3. TYROSINE-AMINOTRANSFERASE-RXN:Aromatic amino acid transferase (TYROSINE_AMINOTRANSFERASE_RXN_p), EC 2.6.1.57
   L-Glutamate + 0.82 P-HYDROXY-PHENYLPYRUVATE + 0.18 P-HYDROXY-PHENYLPYRUVATE <-> L-Tyrosine + 2-KETOGLUTARATE  (plastid)

Genes: Glyma.19G027100, Glyma.04G061100, Glyma.01G054500, Glyma.06G061700, Glyma.02G113000, Glyma.17G222700, Glyma.08G241000, Glyma.02G113100, Glyma.13G059400, Glyma.14G102700